Exchange and demand reactions in Latilactobacillus curvatus
Subsystem of Lactobacillus curvatus strain MRS6 (Tjmoutinho/Lactobacillus), a genome-scale metabolic model of Latilactobacillus curvatus. It holds 96 reactions.

Boundary reactions, extracellular, both ways: L-methionine R-oxide; Pb; L-alanylglycine; ala-L-Thr-L; ala-L-glu-L; Salicin; Cd2+; GLUM; D-Fructose; H2O; Cu2+; D-Mannitol; Cys-Gly; H+; GLCN; L-Arginine; Ornithine; Maltose; Glycerol; Gly-Met; Phosphate; L-Methionine; Choline sulfate; Zn2+; Choline; ala-L-asp-L; Sucrose; Dulcose; Gly-Phe; Xylose; D-Methionine; L-Aspartate; N-Acetyl-D-glucosamine; Butyro-betaine; Gly-Cys; Ursin; XAN; Gly-Gln; Allantoin; Riboflavin; Sorbitol; Cytosine; D-Galactonate; Mg; D-Mannose; Thiamin; Thyminose; L-Lysine; BET; Gly-Tyr; fe3; Na+; Mn2+; Co2+; ARSENOBETAINE; L-Methionine S-oxide; 2-Oxoglutarate; Hg2+; Ala-Leu; gly-asp-L; D-Glucose; TRHL; L-Glutamate; D-Ribose; HYXN; crotonobetaine; gly-pro-L; Gly-Leu; BIOT; O2; gly-glu-L; Ala-Gln; Uracil; met-L-ala-L; gly-asn-L; K+; Ala-His; CELB; CO2; Menaquinone 7; Heme; Dephospho-CoA; Ca2+; Putrescine; Folate; ocdca; L-Tryptophan; Spermidine; meso-2,6-Diaminopimelate; Sulfate; L-Isoleucine; L-Valine; CoA; Cl-; NADP.

Boundary reactions, cytosol, both ways: Biomass.